EMBL GEMs Enterorhabdus mucosicola DSM 19490: Amino Acid Metabolism
Organism: Enterorhabdus mucosicola DSM 19490
10 reactions and 7 genes.
The model file names no subsystems; reactions are grouped by the subsystem or pathway that their identifiers have in BiGG, VMH, KEGG or MetaCyc, so a group may be only a fragment of its pathway.

1. Citramalate synthase
   Acetyl-CoA + H2O + Pyruvate => CoA + H+ + Citramalate  (cytosol)
   Genes: WP_028027484.1

2. Citramalate dehydratase
   Citramalate <=> H2O + Citraconate  (cytosol)

3. 3-methylmalate hydratase, EC 4.2.1.35
   H2O + Citraconate <=> D-erythro-3-Methylmalate  (cytosol)

4. 3-methylmalate dehydrogenase, EC 1.1.1
   NAD+ + D-erythro-3-Methylmalate => H+ + NADH + 2-methyl-3-oxosuccinate  (cytosol)
   Genes: WP_028027031.1

5. 2-methyl-3-oxosuccinate decarboxylation, EC 4.1.1.3
   H+ + 2-methyl-3-oxosuccinate => 2-Oxobutanoate + CO2  (cytosol)
   Genes: none (spontaneous)

6. LL-diaminopimelate aminotransferase, EC 2.6.1.83
   LL-2,6-Diaminoheptanedioate + 2-Oxoglutarate => L-Glutamate + H+ + H2O + 2,3,4,5-Tetrahydrodipicolinate  (cytosol)
   Genes: WP_028026360.1

7. Ornithine transacetylase, EC 2.3.1.35
   N2-Acetyl-L-ornithine + L-Glutamate <=> N-Acetyl-L-glutamate + Ornithine  (cytosol)
   Genes: WP_028027542.1

8. Phenylacetate-CoA ligase (hydroxyphenylacetate), EC 6.2.1.-
   ATP + CoA + 4-Hydroxyphenylacetate => AMP + Diphosphate + 4 Hydroxyphenylacetyl CoA C29H42N7O18P3S  (cytosol)
   Genes: WP_028025983.1 or WP_035021479.1 or WP_084636229.1

9. Phenylacetate-CoA ligase (indoleacetate)
   ATP + CoA + Indole 3 acetate => AMP + Diphosphate + S-2-(indol-3-yl)acetyl-CoA  (cytosol)
   Genes: WP_028025983.1 or WP_035021479.1 or WP_084636229.1

10. Phosphoserine:homoserine phosphotransferase
   L-Homoserine + O-Phospho-L-serine => O-Phospho-L-homoserine + L-Serine  (cytosol)

Genes: WP_028027031.1, WP_028027484.1, WP_028026360.1, WP_028027542.1, WP_028025983.1, WP_035021479.1, WP_084636229.1